A KEGG organism pathway
Organism: Yokenella regensburgei (Prokaryotes > Bacteria > Enterobacteria > Yokenella) (part 2 of 2)
Genes are placed on KEGG's reference pathway by orthology. The organism may not use every step.

## Further reactions
* Succinate semialdehyde <=> Succinate. Succinate semialdehyde + NADP+ + H2O <=> Succinate + NADPH + H+ (R00714, EC 1.2.1.16, 1.2.1.79). Catalysed by succinate-semialdehyde dehydrogenase / glutarate-semialdehyde dehydrogenase: gabD, HEC60_15645; succinate-semialdehyde dehydrogenase: sad.
* (S)-3-Hydroxybutanoyl-CoA <=> Acetoacetyl-CoA. (S)-3-Hydroxybutanoyl-CoA + NADP+ <=> Acetoacetyl-CoA + NADPH + H+ (R01976, EC 1.1.1.157). Catalysed by 3-hydroxybutyryl-CoA dehydrogenase: HEC60_05175.
* L-Glutamate <=> L-Glutamine. 2 L-Glutamate + NADP+ <=> L-Glutamine + 2-Oxoglutarate + NADPH + H+ (R00114, EC 1.4.1.13). Catalysed by glutamate synthase (NADPH) large chain: gltB; glutamate synthase (NADPH) small chain: HEC60_15535.
* 2-Oxoglutarate <=> Succinyl-CoA. 2-Oxoglutarate + CoA + NAD+ <=> Succinyl-CoA + CO2 + NADH + H+ (R08549, EC 1.2.1.105). Catalysed by 2-oxoglutarate dehydrogenase E1 component: sucA (HEC60_00750); dihydrolipoyl dehydrogenase: lpdA; 2-oxoglutarate dehydrogenase E2 component (dihydrolipoamide succinyltransferase): odhB (HEC60_00755).
* 4-Aminobutanoate <=> Succinate semialdehyde. 4-Aminobutanoate + 2-Oxoglutarate <=> Succinate semialdehyde + L-Glutamate (R01648, EC 2.6.1.19). Catalysed by 4-aminobutyrate aminotransferase: HEC60_16650.
* L-Glutamate <=> L-Glutamyl-tRNA(Glu). tRNA(Glu) + L-Glutamate + ATP <=> L-Glutamyl-tRNA(Glu) + Diphosphate + AMP (R05578, EC 6.1.1.17). Catalysed by glutamyl-tRNA synthetase: gltX (HEC60_11360).
* L-Glutamyl-tRNA(Glu) <=> (S)-4-Amino-5-oxopentanoate. L-Glutamyl-tRNA(Glu) + NADPH + H+ <=> (S)-4-Amino-5-oxopentanoate + tRNA(Glu) + NADP+ (R04109, EC 1.2.1.70). Catalysed by glutamyl-tRNA reductase: hemA (HEC60_07200).
* (S)-4-Amino-5-oxopentanoate <=> 5-Aminolevulinate. 5-Aminolevulinate <=> (S)-4-Amino-5-oxopentanoate (R02272, EC 5.4.3.8). Catalysed by glutamate-1-semialdehyde 2,1-aminomutase: hemL (HEC60_21925).
* 5-Aminolevulinate <=> Porphobilinogen. 2 5-Aminolevulinate <=> Porphobilinogen + 2 H2O (R00036, EC 4.2.1.24). Catalysed by porphobilinogen synthase: hemB (HEC60_22685).
* Porphobilinogen <=> Hydroxymethylbilane. 4 Porphobilinogen + H2O <=> Hydroxymethylbilane + 4 Ammonia (R00084, EC 2.5.1.61). Catalysed by hydroxymethylbilane synthase: hemC (HEC60_18770).
* Hydroxymethylbilane <=> Uroporphyrinogen III. Hydroxymethylbilane <=> Uroporphyrinogen III + H2O (R03165, EC 4.2.1.75). Catalysed by uroporphyrinogen-III synthase: hemD (HEC60_18765).
* Uroporphyrinogen III <=> Precorrin 2. 2 S-Adenosyl-L-methionine + Uroporphyrinogen III <=> 2 S-Adenosyl-L-homocysteine + Precorrin 2 (R03194, EC 2.1.1.107). Catalysed by uroporphyrin-III C-methyltransferase / precorrin-2 dehydrogenase / sirohydrochlorin ferrochelatase: cobA (HEC60_16325); uroporphyrin-III C-methyltransferase: cobA (HEC60_23140); uroporphyrin-III C-methyltransferase: hemX (HEC60_18760).
* Precorrin 2 <=> Sirohydrochlorin. Precorrin 2 + NAD+ <=> Sirohydrochlorin + NADH + H+ (R03947, EC 1.3.1.76). Catalysed by uroporphyrin-III C-methyltransferase / precorrin-2 dehydrogenase / sirohydrochlorin ferrochelatase: cobA.
* Isocitrate <=> Glyoxylate. Isocitrate <=> Succinate + Glyoxylate (R00479, EC 4.1.3.1). Catalysed by isocitrate/methylisocitrate lyase: aceA.
* 3-Phospho-D-glycerate <=> 3-Phosphonooxypyruvate. 3-Phospho-D-glycerate + NAD+ <=> 3-Phosphonooxypyruvate + NADH + H+ (R01513, EC 1.1.1.95). Catalysed by D-3-phosphoglycerate dehydrogenase / 2-oxoglutarate reductase: serA (HEC60_14060).
* Glycerone phosphate <=> Methylglyoxal. Glycerone phosphate <=> Methylglyoxal + Orthophosphate (R01016, EC 4.2.3.3). Catalysed by methylglyoxal synthase: mgsA (HEC60_01950).
* D-Ribose 5-phosphate <=> 5-Phospho-alpha-D-ribose 1-diphosphate. ATP + D-Ribose 5-phosphate <=> AMP + 5-Phospho-alpha-D-ribose 1-diphosphate (R01049, EC 2.7.6.1). Catalysed by ribose-phosphate pyrophosphokinase: prs (HEC60_07215).
* L-Lysine <=> N6-Hydroxy-L-lysine. L-Lysine + Oxygen + NADPH + H+ <=> N6-Hydroxy-L-lysine + NADP+ + H2O (R00448, EC 1.14.13.59). Catalysed by lysine N6-hydroxylase: HEC60_04360.
* N6-Hydroxy-L-lysine <=> N6-Acetyl-N6-hydroxy-L-lysine. Acetyl-CoA + N6-Hydroxy-L-lysine <=> CoA + N6-Acetyl-N6-hydroxy-L-lysine (R03168, EC 2.3.1.102). Catalysed by acetyl CoA:N6-hydroxylysine acetyl transferase: HEC60_04370.
* N6-Acetyl-N6-hydroxy-L-lysine <=> N2-Citryl-N6-acetyl-N6-hydroxy-L-lysine. Citrate + N6-Acetyl-N6-hydroxy-L-lysine + ATP <=> N2-Citryl-N6-acetyl-N6-hydroxy-L-lysine + AMP + Diphosphate (R10090, EC 6.3.2.38). Catalysed by N2-citryl-N6-acetyl-N6-hydroxylysine synthase: HEC60_04375.
* N2-Citryl-N6-acetyl-N6-hydroxy-L-lysine <=> Aerobactin. N2-Citryl-N6-acetyl-N6-hydroxy-L-lysine + N6-Acetyl-N6-hydroxy-L-lysine + ATP <=> Aerobactin + AMP + Diphosphate (R10091, EC 6.3.2.39). Catalysed by aerobactin synthase: iucC (HEC60_04365).
* L-Serine <=> O-Acetyl-L-serine. L-Serine + Acetyl-CoA <=> O-Acetyl-L-serine + CoA (R00586, EC 2.3.1.30). Catalysed by serine O-acetyltransferase: HEC60_09835, cysE (HEC60_17295).
* Hydrogen sulfide + O-Acetyl-L-serine <=> Acetate + L-Cysteine. O-Acetyl-L-serine + Hydrogen sulfide <=> L-Cysteine + Acetate (R00897, EC 2.5.1.47). Catalysed by cysteine synthase: HEC60_23085.
* L-Serine <=> 5,10-Methylenetetrahydromethanopterin. L-Serine + 5,6,7,8-Tetrahydromethanopterin <=> 5,10-Methylenetetrahydromethanopterin + Glycine + H2O (R09099, EC 2.1.2.1). Catalysed by glycine hydroxymethyltransferase: HEC60_12075.
* 2-Phospho-D-glycerate <=> 3-Phospho-D-glycerate (R01518, EC 5.4.2.11, 5.4.2.12). Catalysed by 2,3-bisphosphoglycerate-dependent phosphoglycerate mutase: gpmA (HEC60_00875); 2,3-bisphosphoglycerate-independent phosphoglycerate mutase: gpmM (HEC60_17320); 2,3-bisphosphoglycerate-dependent phosphoglycerate mutase: gpmB (HEC60_21200).
* alpha-D-Glucose 6-phosphate <=> beta-D-Fructose 6-phosphate (R02740, EC 5.3.1.9). Catalysed by glucose-6-phosphate isomerase: pgi; glucose-6-phosphate isomerase, archaeal: HEC60_21365, HEC60_21370.
* 4-Hydroxybenzoate <=> Phenol. 4-Hydroxybenzoate <=> Phenol + CO2 (R01238, EC 4.1.1.61). Catalysed by flavin prenyltransferase: HEC60_03615, HEC60_09295, HEC60_10945.
* Formate <=> CO2. Formate + NAD+ <=> H+ + CO2 + NADH (R00519, EC 1.17.1.9). Catalysed by formate dehydrogenase major subunit: fdnG (HEC60_18245); formate dehydrogenase iron-sulfur subunit: fdxH (HEC60_18240); formate dehydrogenase subunit gamma: fdoI (HEC60_18235).
* S-(Hydroxymethyl)glutathione <=> S-Formylglutathione. S-(Hydroxymethyl)glutathione + NAD+ <=> S-Formylglutathione + NADH + H+ (R06983, EC 1.1.1.284). Catalysed by S-(hydroxymethyl)glutathione dehydrogenase / alcohol dehydrogenase: HEC60_05300.
* S-Formylglutathione <=> Formate. S-Formylglutathione + H2O <=> Formate + Glutathione (R00527, EC 3.1.2.12). Catalysed by S-formylglutathione hydrolase: fghA (HEC60_10335).
* D-Gluconic acid <=> 6-Phospho-D-gluconate. ATP + D-Gluconic acid <=> ADP + 6-Phospho-D-gluconate (R01737, EC 2.7.1.12). Catalysed by gluconokinase: gntK (HEC60_16555).
* D-Gluconic acid <=> 2-Keto-D-gluconic acid. D-Gluconic acid + NADP+ <=> 2-Keto-D-gluconic acid + NADPH + H+ (R01739, EC 1.1.1.215). Catalysed by glyoxylate/hydroxypyruvate/2-ketogluconate reductase: ghrB.
* 2-Dehydro-3-deoxy-D-gluconate <=> (4S)-4,6-Dihydroxy-2,5-dioxohexanoate. 2-Dehydro-3-deoxy-D-gluconate + NAD+ <=> (4S)-4,6-Dihydroxy-2,5-dioxohexanoate + NADH + H+ (R01542, EC 1.1.1.127). Catalysed by 2-dehydro-3-deoxy-D-gluconate 5-dehydrogenase: kduD (HEC60_13815).
* L-Aspartate 4-semialdehyde <=> (2S,4S)-4-Hydroxy-2,3,4,5-tetrahydrodipicolinate. L-Aspartate 4-semialdehyde + Pyruvate <=> (2S,4S)-4-Hydroxy-2,3,4,5-tetrahydrodipicolinate + H2O (R10147, EC 4.3.3.7). Catalysed by 4-hydroxy-tetrahydrodipicolinate synthase: dapA (HEC60_11730).
* 2-Oxohept-3-enedioate <=> 2,4-Dihydroxyhept-2-enedioate. 2-Oxohept-3-enedioate + H2O <=> 2,4-Dihydroxyhept-2-enedioate (R04132, EC 4.2.1.-). Catalysed by 2-oxo-hept-3-ene-1,7-dioate hydratase: hpaH (HEC60_20805).
* 3-Hydroxypimeloyl-CoA <=> 3-Oxopimeloyl-CoA. 3-Hydroxypimeloyl-CoA + NAD+ <=> 3-Oxopimeloyl-CoA + NADH + H+ (R05305, EC 1.1.1.35). Catalysed by 3-hydroxyacyl-CoA dehydrogenase / enoyl-CoA hydratase / 3-hydroxybutyryl-CoA epimerase: fadJ; 3-hydroxyacyl-CoA dehydrogenase / enoyl-CoA hydratase / 3-hydroxybutyryl-CoA epimerase / enoyl-CoA isomerase: fadB.
* 3-Oxopimeloyl-CoA <=> Glutaryl-CoA. 3-Oxopimeloyl-CoA + CoA <=> Glutaryl-CoA + Acetyl-CoA (R05586, EC 2.3.1.16). Catalysed by acetyl-CoA acyltransferase: fadI, fadA.
* Xanthine <=> Urate. Xanthine + NAD+ + H2O <=> Urate + NADH + H+ (R02103, EC 1.17.1.4). Catalysed by xanthine dehydrogenase molybdenum-binding subunit: xdhA (HEC60_20715); xanthine dehydrogenase FAD-binding subunit: xdhB (HEC60_20710); xanthine dehydrogenase iron-sulfur-binding subunit: xdhC (HEC60_20705).
* Ammonia <=> L-Glutamine. ATP + L-Glutamate + Ammonia <=> ADP + Orthophosphate + L-Glutamine (R00253, EC 6.3.1.2). Catalysed by glutamine synthetase: glnA (HEC60_18155).
* Dimethyl sulfide <=> Dimethyl sulfoxide. Dimethyl sulfide + Menaquinone + H2O <=> Dimethyl sulfoxide + Menaquinol (R09501, EC 1.8.5.3). Catalysed by anaerobic dimethyl sulfoxide reductase subunit A: dmsA (HEC60_01640); anaerobic dimethyl sulfoxide reductase subunit B: dmsB (HEC60_01645); anaerobic dimethyl sulfoxide reductase subunit C: HEC60_01650.
* 3'-Phosphoadenylyl sulfate <=> Adenylyl sulfate. 3'-Phosphoadenylyl sulfate + H2O <=> Adenylyl sulfate + Orthophosphate (R00508, EC 3.1.3.7). Catalysed by 3'(2'), 5'-bisphosphate nucleotidase: cysQ (HEC60_20035).
* O-Succinyl-L-homoserine + Hydrogen sulfide <=> L-Homocysteine + Succinate (R01288, EC 2.5.1.48). Catalysed by cystathionine gamma-synthase: metB (HEC60_18405).
* Thiosulfate <=> Sulfite. Thiosulfate + Cyanide ion <=> Sulfite + Thiocyanate (R01931, EC 2.8.1.1). Catalysed by thiosulfate/3-mercaptopyruvate sulfurtransferase: sseA (HEC60_11920); thiosulfate sulfurtransferase: glpE (HEC60_16510).
* Thiosulfate <=> Tetrathionate. Tetrathionate + 2 e- <=> 2 Thiosulfate (R10150). Catalysed by tetrathionate reductase subunit A: ttrA (HEC60_05050); tetrathionate reductase subunit B: ttrB (HEC60_05040); tetrathionate reductase subunit C: ttrC (HEC60_05045).
* Carbamoyl phosphate <=> Ammonia + CO2. ATP + Ammonia + HCO3- <=> ADP + Carbamoyl phosphate + H2O (R00150, EC 2.7.2.2). Catalysed by carbamate kinase: HEC60_12955, HEC60_14140, HEC60_20290, arcC (HEC60_20675).
* D-Glucose 1-phosphate <=> UDP-glucose. UTP + D-Glucose 1-phosphate <=> Diphosphate + UDP-glucose (R00289, EC 2.7.7.9). Catalysed by UTP--glucose-1-phosphate uridylyltransferase: galU (HEC60_07080), galF (HEC60_09875).
* UDP-glucose <=> UDP-glucuronate. UDP-glucose + H2O + 2 NAD+ <=> UDP-glucuronate + 2 NADH + 2 H+ (R00286, EC 1.1.1.22). Catalysed by UDPglucose 6-dehydrogenase: ugd (HEC60_09815).
* O-Phospho-L-serine <=> L-Serine. O-Phospho-L-serine + H2O <=> L-Serine + Orthophosphate (R00582, EC 3.1.3.3). Catalysed by phosphoserine phosphatase: serB (HEC60_21165).
* (R)-Lactate <=> Pyruvate. (R)-Lactate + NAD+ <=> Pyruvate + NADH + H+ (R00704, EC 1.1.1.28). Catalysed by D-lactate dehydrogenase (quinone): dld (HEC60_10240); D-lactate dehydrogenase: HEC60_05065.
* Ethanol <=> Acetaldehyde. Ethanol + NADP+ <=> Acetaldehyde + NADPH + H+ (R00746, EC 1.1.1.2). Catalysed by alcohol/geraniol dehydrogenase (NADP+): HEC60_20360.
* Ethanol <=> Acetaldehyde. Ethanol + NAD+ <=> Acetaldehyde + NADH + H+ (R00754, EC 1.1.1.1). Catalysed by S-(hydroxymethyl)glutathione dehydrogenase / alcohol dehydrogenase: HEC60_05300; alcohol dehydrogenase: eutG (HEC60_11620); acetaldehyde dehydrogenase / alcohol dehydrogenase: adhE; alcohol dehydrogenase: yiaY (HEC60_17225), fucO (HEC60_18280).
* D-Fructose 1-phosphate <=> Glycerone phosphate. D-Fructose 1-phosphate <=> Glycerone phosphate + D-Glyceraldehyde (R02568, EC 4.1.2.13). Catalysed by fructose-bisphosphate aldolase, class II: fbaA; fructose-bisphosphate aldolase, class I: fbaB.
* D-Glucose 1-phosphate <=> alpha-D-Glucose. D-Glucose 1-phosphate + H2O <=> alpha-D-Glucose + Orthophosphate (R00947, EC 3.1.3.10). Catalysed by glucose-1-phosphatase: agp (HEC60_02435); glucose-1-phosphatase: yihX (HEC60_18200).
* alpha-D-Glucose <=> beta-D-Glucose (R01602, EC 5.1.3.3). Catalysed by aldose 1-epimerase: galM (HEC60_00880), HEC60_12020.
* beta-D-Glucose <=> beta-D-Glucose 6-phosphate. ATP + beta-D-Glucose <=> ADP + beta-D-Glucose 6-phosphate (R01600, EC 2.7.1.2). Catalysed by glucokinase: glk (HEC60_11300).
* alpha-D-Glucose <=> alpha-D-Glucose 6-phosphate. ATP + alpha-D-Glucose <=> ADP + alpha-D-Glucose 6-phosphate (R01786, EC 2.7.1.2). Catalysed by glucokinase: glk.
* D-Glucose 1-phosphate <=> alpha-D-Glucose 6-phosphate (R00959, EC 5.4.2.2). Catalysed by phosphoglucomutase: pgm (HEC60_00630).
* Butanal <=> Butanoyl-CoA. Butanal + CoA + NAD+ <=> Butanoyl-CoA + NADH + H+ (R01172, EC 1.2.1.10). Catalysed by acetaldehyde dehydrogenase (acetylating): HEC60_11535; acetaldehyde dehydrogenase / alcohol dehydrogenase: adhE.
* myo-Inositol <=> 2,4,6/3,5-Pentahydroxycyclohexanone. myo-Inositol + NAD+ <=> 2,4,6/3,5-Pentahydroxycyclohexanone + NADH + H+ (R01183, EC 1.1.1.18). Catalysed by myo-inositol 2-dehydrogenase / D-chiro-inositol 1-dehydrogenase: iolG (HEC60_12925).
* 2,4,6/3,5-Pentahydroxycyclohexanone <=> 3D-3,5/4-Trihydroxycyclohexane-1,2-dione. 2,4,6/3,5-Pentahydroxycyclohexanone <=> 3D-3,5/4-Trihydroxycyclohexane-1,2-dione + H2O (R02782, EC 4.2.1.44). Catalysed by inosose dehydratase: iolE (HEC60_12895).
* 3D-3,5/4-Trihydroxycyclohexane-1,2-dione <=> 5-Deoxy-D-glucuronate. 3D-3,5/4-Trihydroxycyclohexane-1,2-dione + H2O <=> 5-Deoxy-D-glucuronate (R08603, EC 3.7.1.22). Catalysed by 3D-(3,5/4)-trihydroxycyclohexane-1,2-dione acylhydrolase (decyclizing): iolD (HEC60_12930).
* 5-Deoxy-D-glucuronate <=> 2-Deoxy-5-keto-D-gluconic acid (R08503, EC 5.3.1.30). Catalysed by 5-deoxy-glucuronate isomerase: iolB (HEC60_12890).
* 2-Deoxy-5-keto-D-gluconic acid <=> 2-Deoxy-5-keto-D-gluconic acid 6-phosphate. 2-Deoxy-5-keto-D-gluconic acid + ATP <=> 2-Deoxy-5-keto-D-gluconic acid 6-phosphate + ADP (R05661, EC 2.7.1.92). Catalysed by 5-dehydro-2-deoxygluconokinase: iolC (HEC60_12900).
* Benzoyl phosphate <=> Benzoate. Benzoyl phosphate + H2O <=> Benzoate + Orthophosphate (R01421, EC 3.6.1.7). Catalysed by acylphosphatase: yccX (HEC60_01985).
* D-Glucuronate <=> D-Fructuronate (R01482, EC 5.3.1.12). Catalysed by glucuronate isomerase: uxaC.
* Pyridoxine <=> Pyridoxal. Pyridoxine + NADP+ <=> Pyridoxal + NADPH + H+ (R01708, EC 1.1.1.65). Catalysed by pyridoxine 4-dehydrogenase: HEC60_13845.
* Pyridoxamine <=> Pyridoxal. Pyridoxamine + H2O + Oxygen <=> Pyridoxal + Ammonia + Hydrogen peroxide (R01710, EC 1.4.3.5). Catalysed by pyridoxamine 5'-phosphate oxidase: pdxH (HEC60_06460).
* Pyridoxine <=> Pyridoxal. Pyridoxine + Oxygen <=> Pyridoxal + Hydrogen peroxide (R01711, EC 1.4.3.5). Catalysed by pyridoxamine 5'-phosphate oxidase: pdxH.
* L-Homoserine <=> O-Phospho-L-homoserine. ATP + L-Homoserine <=> ADP + O-Phospho-L-homoserine (R01771, EC 2.7.1.39). Catalysed by homoserine kinase: thrB (HEC60_21255).
* O-Phospho-L-homoserine <=> L-Threonine. O-Phospho-L-homoserine + H2O <=> L-Threonine + Orthophosphate (R01466, EC 4.2.3.1). Catalysed by threonine synthase: thrC (HEC60_21260).
* L-Threonine <=> Glycine. L-Threonine <=> Glycine + Acetaldehyde (R00751, EC 4.1.2.48). Catalysed by threonine aldolase: ltaE (HEC60_01520).
* L-Homoserine <=> L-Aspartate 4-semialdehyde. L-Homoserine + NAD+ <=> L-Aspartate 4-semialdehyde + NADH + H+ (R01773, EC 1.1.1.3). Catalysed by bifunctional aspartokinase / homoserine dehydrogenase 1: thrA; bifunctional aspartokinase / homoserine dehydrogenase 2: HEC60_18410.
* L-Homoserine <=> L-Aspartate 4-semialdehyde. L-Homoserine + NADP+ <=> L-Aspartate 4-semialdehyde + NADPH + H+ (R01775, EC 1.1.1.3). Catalysed by bifunctional aspartokinase / homoserine dehydrogenase 1: thrA; bifunctional aspartokinase / homoserine dehydrogenase 2: HEC60_18410.
* L-Homoserine <=> O-Succinyl-L-homoserine. Succinyl-CoA + L-Homoserine <=> CoA + O-Succinyl-L-homoserine (R01777, EC 2.3.1.46). Catalysed by homoserine O-succinyltransferase/O-acetyltransferase: metA (HEC60_19200).
* Pectin <=> Pectate. Pectin + n H2O <=> n Methanol + Pectate (R02362, EC 3.1.1.11). Catalysed by pectinesterase: HEC60_00940.
* L-Rhamnose <=> L-Rhamnulose (R02437, EC 5.3.1.14). Catalysed by L-rhamnose isomerase: rhaA (HEC60_18290).
* L-Rhamnulose <=> L-Rhamnulose 1-phosphate. ATP + L-Rhamnulose <=> ADP + L-Rhamnulose 1-phosphate (R03014, EC 2.7.1.5). Catalysed by rhamnulokinase: rhaB (HEC60_18295).
* L-Rhamnulose 1-phosphate <=> (S)-Lactaldehyde + Glycerone phosphate. L-Rhamnulose 1-phosphate <=> Glycerone phosphate + (S)-Lactaldehyde (R02263, EC 4.1.2.19). Catalysed by rhamnulose-1-phosphate aldolase: rhaD (HEC60_18285).
* D-Mannonate <=> D-Fructuronate. D-Mannonate + NAD+ <=> D-Fructuronate + NADH + H+ (R02454, EC 1.1.1.57). Catalysed by fructuronate reductase: HEC60_05865.
* 4-Hydroxyphenylacetate <=> 3,4-Dihydroxyphenylacetate. 4-Hydroxyphenylacetate + Oxygen + NADH + H+ <=> 3,4-Dihydroxyphenylacetate + NAD+ + H2O (R02698, EC 1.14.14.9). Catalysed by 4-hydroxyphenylacetate 3-monooxygenase: hpaB (HEC60_20785); flavin reductase (NADH): HEC60_20780.
* N-Succinyl-LL-2,6-diaminoheptanedioate <=> LL-2,6-Diaminoheptanedioate. N-Succinyl-LL-2,6-diaminoheptanedioate + H2O <=> Succinate + LL-2,6-Diaminoheptanedioate (R02734, EC 3.5.1.18). Catalysed by succinyl-diaminopimelate desuccinylase: dapE (HEC60_11695).
* LL-2,6-Diaminoheptanedioate <=> meso-2,6-Diaminoheptanedioate (R02735, EC 5.1.1.7). Catalysed by diaminopimelate epimerase: dapF (HEC60_18790).
* meso-2,6-Diaminoheptanedioate <=> L-Lysine. meso-2,6-Diaminoheptanedioate <=> L-Lysine + CO2 (R00451, EC 4.1.1.20). Catalysed by diaminopimelate decarboxylase: lysA (HEC60_13795).
* Oxamate + Carbamoyl phosphate <=> Oxalureate. Carbamoyl phosphate + Oxamate <=> Orthophosphate + Oxalureate (R02937, EC 2.1.3.5). Catalysed by oxamate carbamoyltransferase subunit AllF: HEC60_14130.
* L-Fucose <=> L-Fuculose (R03163, EC 5.3.1.25, 5.3.1.3). Catalysed by L-fucose/D-arabinose isomerase: fucI (HEC60_15685).
* L-Fuculose <=> L-Fuculose 1-phosphate. ATP + L-Fuculose <=> ADP + L-Fuculose 1-phosphate (R03241, EC 2.7.1.51). Catalysed by L-fuculokinase: fucK (HEC60_15680).
* L-Fuculose 1-phosphate <=> (S)-Lactaldehyde + Glycerone phosphate. L-Fuculose 1-phosphate <=> Glycerone phosphate + (S)-Lactaldehyde (R02262, EC 4.1.2.17). Catalysed by L-fuculose-phosphate aldolase: fucA (HEC60_15695).
* D-Fructose <=> D-Fructose 1-phosphate. Protein N(pi)-phospho-L-histidine + D-Fructose <=> Protein histidine + D-Fructose 1-phosphate (R03232, EC 2.7.1.202). Catalysed by fructose PTS system EIIBC or EIIC component: fruA (HEC60_10375).
* Geraniol <=> Geranial. Geraniol + NADP+ <=> Geranial + NADPH + H+ (R03581, EC 1.1.1.183). Catalysed by alcohol/geraniol dehydrogenase (NADP+): HEC60_20360.
* 7-Methyl-3-oxo-6-octenoyl-CoA <=> 5-Methylhex-4-enoyl-CoA + Acetyl-CoA. 7-Methyl-3-oxo-6-octenoyl-CoA + CoA <=> 5-Methylhex-4-enoyl-CoA + Acetyl-CoA (R08091, EC 2.3.1.16). Catalysed by acetyl-CoA acyltransferase: fadI, fadA.
* (2E)-5-Methylhexa-2,4-dienoyl-CoA <=> 3-Hydroxy-5-methylhex-4-enoyl-CoA. (2E)-5-Methylhexa-2,4-dienoyl-CoA + H2O <=> 3-Hydroxy-5-methylhex-4-enoyl-CoA (R08093, EC 4.2.1.17). Catalysed by enoyl-CoA hydratase: HEC60_05165; 3-hydroxyacyl-CoA dehydrogenase / enoyl-CoA hydratase / 3-hydroxybutyryl-CoA epimerase: fadJ; 3-hydroxyacyl-CoA dehydrogenase / enoyl-CoA hydratase / 3-hydroxybutyryl-CoA epimerase / enoyl-CoA isomerase: fadB.
* 3-Hydroxy-5-methylhex-4-enoyl-CoA <=> 5-Methyl-3-oxo-4-hexenoyl-CoA. 3-Hydroxy-5-methylhex-4-enoyl-CoA + NAD+ <=> 5-Methyl-3-oxo-4-hexenoyl-CoA + NADH + H+ (R08094, EC 1.1.1.35). Catalysed by 3-hydroxyacyl-CoA dehydrogenase / enoyl-CoA hydratase / 3-hydroxybutyryl-CoA epimerase: fadJ; 3-hydroxyacyl-CoA dehydrogenase / enoyl-CoA hydratase / 3-hydroxybutyryl-CoA epimerase / enoyl-CoA isomerase: fadB.
* 5-Methyl-3-oxo-4-hexenoyl-CoA <=> 3-Methylcrotonyl-CoA. 5-Methyl-3-oxo-4-hexenoyl-CoA + CoA <=> 3-Methylcrotonyl-CoA + Acetyl-CoA (R08095, EC 2.3.1.16). Catalysed by acetyl-CoA acyltransferase: fadI, fadA.
* 2-Aminoethylphosphonate <=> Phosphonoacetaldehyde. 2-Aminoethylphosphonate + Pyruvate <=> Phosphonoacetaldehyde + L-Alanine (R04152, EC 2.6.1.37). Catalysed by 2-aminoethylphosphonate-pyruvate transaminase: phnW (HEC60_17655).
* O-Phospho-L-serine <=> 3-Phosphonooxypyruvate. O-Phospho-L-serine + 2-Oxoglutarate <=> 3-Phosphonooxypyruvate + L-Glutamate (R04173, EC 2.6.1.52). Catalysed by phosphoserine aminotransferase: serC (HEC60_01685).
* 2,3,4,5-Tetrahydrodipicolinate <=> (2S,4S)-4-Hydroxy-2,3,4,5-tetrahydrodipicolinate. 2,3,4,5-Tetrahydrodipicolinate + NAD+ + H2O <=> (2S,4S)-4-Hydroxy-2,3,4,5-tetrahydrodipicolinate + NADH + H+ (R04198, EC 1.17.1.8). Catalysed by 4-hydroxy-tetrahydrodipicolinate reductase: dapB (HEC60_21405).
* 2,3,4,5-Tetrahydrodipicolinate <=> (2S,4S)-4-Hydroxy-2,3,4,5-tetrahydrodipicolinate. 2,3,4,5-Tetrahydrodipicolinate + NADP+ + H2O <=> (2S,4S)-4-Hydroxy-2,3,4,5-tetrahydrodipicolinate + NADPH + H+ (R04199, EC 1.17.1.8). Catalysed by 4-hydroxy-tetrahydrodipicolinate reductase: dapB.
* Protoanemonin <=> cis-Acetylacrylate. Protoanemonin + H2O <=> cis-Acetylacrylate (R05510, EC 3.1.1.45). Catalysed by carboxymethylenebutenolidase: HEC60_18885.
* 2,3,4,5-Tetrahydrodipicolinate <=> N-Succinyl-2-L-amino-6-oxoheptanedioate. Succinyl-CoA + 2,3,4,5-Tetrahydrodipicolinate + H2O <=> CoA + N-Succinyl-2-L-amino-6-oxoheptanedioate (R04365, EC 2.3.1.117). Catalysed by 2,3,4,5-tetrahydropyridine-2,6-dicarboxylate N-succinyltransferase: dapD (HEC60_21970).
* N-Succinyl-LL-2,6-diaminoheptanedioate <=> N-Succinyl-2-L-amino-6-oxoheptanedioate. N-Succinyl-LL-2,6-diaminoheptanedioate + 2-Oxoglutarate <=> N-Succinyl-2-L-amino-6-oxoheptanedioate + L-Glutamate (R04475, EC 2.6.1.17). Catalysed by acetylornithine/N-succinyldiaminopimelate aminotransferase: HEC60_16280.
* cis-4-Carboxymethylenebut-2-en-4-olide <=> 2-Maleylacetate. cis-4-Carboxymethylenebut-2-en-4-olide + H2O <=> 2-Maleylacetate (R03893, EC 3.1.1.45). Catalysed by carboxymethylenebutenolidase: HEC60_18885.
* trans-3-Chloro-2-propene-1-ol <=> trans-3-Chloroallyl aldehyde. trans-3-Chloro-2-propene-1-ol + NAD+ <=> trans-3-Chloroallyl aldehyde + NADH + H+ (R05233, EC 1.1.1.1). Catalysed by S-(hydroxymethyl)glutathione dehydrogenase / alcohol dehydrogenase: HEC60_05300; acetaldehyde dehydrogenase / alcohol dehydrogenase: adhE; alcohol dehydrogenase: yiaY, fucO.
* cis-3-Chloro-2-propene-1-ol <=> cis-3-Chloroallyl aldehyde. cis-3-Chloro-2-propene-1-ol + NAD+ <=> cis-3-Chloroallyl aldehyde + NADH + H+ (R05234, EC 1.1.1.1). Catalysed by S-(hydroxymethyl)glutathione dehydrogenase / alcohol dehydrogenase: HEC60_05300; acetaldehyde dehydrogenase / alcohol dehydrogenase: adhE; alcohol dehydrogenase: yiaY, fucO.
* Phenylacetaldehyde <=> Phenylacetic acid. Phenylacetaldehyde + NAD+ + H2O <=> Phenylacetic acid + NADH + H+ (R02536, EC 1.2.1.39). Catalysed by phenylacetaldehyde dehydrogenase: HEC60_05095.
* Benzoylacetyl-CoA <=> Benzoyl-CoA. Benzoylacetyl-CoA + CoA <=> Benzoyl-CoA + Acetyl-CoA (R05506, EC 2.3.1.16). Catalysed by acetyl-CoA acyltransferase: fadI, fadA.
* Phenylpropanoate <=> cis-3-(Carboxy-ethyl)-3,5-cyclo-hexadiene-1,2-diol. Phenylpropanoate + Oxygen + NADH + H+ <=> cis-3-(Carboxy-ethyl)-3,5-cyclo-hexadiene-1,2-diol + NAD+ (R06782, EC 1.14.12.19). Catalysed by 3-phenylpropionate/trans-cinnamate dioxygenase ferredoxin reductase component: HEC60_14205.
* cis-2-Chloro-4-carboxymethylenebut-2-en-1,4-olide <=> 2-Chloromaleylacetate. cis-2-Chloro-4-carboxymethylenebut-2-en-1,4-olide + H2O <=> 2-Chloromaleylacetate (R05511, EC 3.1.1.45). Catalysed by carboxymethylenebutenolidase: HEC60_18885.
* trans-4-Carboxymethylenebut-2-en-4-olide <=> 2-Maleylacetate. trans-4-Carboxymethylenebut-2-en-4-olide + H2O <=> 2-Maleylacetate (R06838, EC 3.1.1.45). Catalysed by carboxymethylenebutenolidase: HEC60_18885.
* Biuret <=> Urea-1-carboxylate. Biuret + H2O <=> Urea-1-carboxylate + Ammonia (R05563, EC 3.5.1.84). Catalysed by biuret amidohydrolase: HEC60_24180.
* D-Mannonate <=> 2-Dehydro-3-deoxy-D-gluconate. D-Mannonate <=> 2-Dehydro-3-deoxy-D-gluconate + H2O (R05606, EC 4.2.1.8). Catalysed by mannonate dehydratase: uxuA (HEC60_10415); mannonate dehydratase: HEC60_05850.
* 2,5-Dichloro-carboxymethylenebut-2-en-4-olide <=> 2,5-Dichloro-4-oxohex-2-enedioate. 2,5-Dichloro-carboxymethylenebut-2-en-4-olide + H2O <=> 2,5-Dichloro-4-oxohex-2-enedioate (R06835, EC 3.1.1.45). Catalysed by carboxymethylenebutenolidase: HEC60_18885.
* 1-Hydroxymethylnaphthalene <=> 1-Naphthaldehyde. 1-Hydroxymethylnaphthalene + NAD+ <=> 1-Naphthaldehyde + NADH + H+ (R06917, EC 1.1.1.1). Catalysed by S-(hydroxymethyl)glutathione dehydrogenase / alcohol dehydrogenase: HEC60_05300; acetaldehyde dehydrogenase / alcohol dehydrogenase: adhE; alcohol dehydrogenase: yiaY, fucO.
* (2-Naphthyl)methanol <=> 2-Naphthaldehyde. (2-Naphthyl)methanol + NAD+ <=> 2-Naphthaldehyde + NADH + H+ (R06927, EC 1.1.1.1). Catalysed by S-(hydroxymethyl)glutathione dehydrogenase / alcohol dehydrogenase: HEC60_05300; acetaldehyde dehydrogenase / alcohol dehydrogenase: adhE; alcohol dehydrogenase: yiaY, fucO.
* Trinitrotoluene <=> 4-Hydroxylamino-2,6-dinitrotoluene. Trinitrotoluene + 2 NADPH + 2 H+ <=> 4-Hydroxylamino-2,6-dinitrotoluene + 2 NADP+ + H2O (R08014, EC 1.-.-.-). Catalysed by nitroreductase: nfsA (HEC60_01375); nitroreductase / dihydropteridine reductase: nfsB (HEC60_00130); N-ethylmaleimide reductase: HEC60_06525, HEC60_13370.
* 2,4-Diamino-6-nitrotoluene <=> 2,4-Diamino-6-hydroxylaminotoluene (R08034, EC 1.12.99.6). Catalysed by hydrogenase large subunit: hybC (HEC60_04915); hydrogenase small subunit: hybO (HEC60_04900).
* Trinitrotoluene <=> 4-Hydroxylamino-2,6-dinitrotoluene. Trinitrotoluene + 2 NADH + 2 H+ <=> 4-Hydroxylamino-2,6-dinitrotoluene + 2 NAD+ + H2O (R08017, EC 1.-.-.-). Catalysed by nitroreductase: nfsA; nitroreductase / dihydropteridine reductase: nfsB; N-ethylmaleimide reductase: HEC60_06525, HEC60_13370.
* Trinitrotoluene <=> 2-Hydroxylamino-4,6-dinitrotoluene. Trinitrotoluene + 2 NADH + 2 H+ <=> 2-Hydroxylamino-4,6-dinitrotoluene + 2 NAD+ + H2O (R08042, EC 1.-.-.-). Catalysed by nitroreductase: nfsA; nitroreductase / dihydropteridine reductase: nfsB; N-ethylmaleimide reductase: HEC60_06525, HEC60_13370.
* Nerol <=> cis-Citral. Nerol + NADP+ <=> cis-Citral + NADPH + H+ (R08083, EC 1.1.1.183). Catalysed by alcohol/geraniol dehydrogenase (NADP+): HEC60_20360.
* 5-Fluoromuconolactone <=> 2-Maleylacetate. 5-Fluoromuconolactone + H2O <=> 2-Maleylacetate + Hydrofluoric acid (R08120, EC 3.1.1.45). Catalysed by carboxymethylenebutenolidase: HEC60_18885.
* 4-Fluoromuconolactone <=> 2-Maleylacetate. 4-Fluoromuconolactone + H2O <=> 2-Maleylacetate + Hydrofluoric acid (R08121, EC 3.1.1.45). Catalysed by carboxymethylenebutenolidase: HEC60_18885.
* L-Fucose <=> L-Fucono-1,5-lactone. L-Fucose + NAD+ <=> L-Fucono-1,5-lactone + NADH + H+ (R08926, EC 1.1.1.122). Catalysed by D-threo-aldose 1-dehydrogenase: HEC60_13350.
* 2,3,5-Trichlorodienelactone <=> 2,3,5-Trichloromaleylacetate. 2,3,5-Trichlorodienelactone + H2O <=> 2,3,5-Trichloromaleylacetate (R09136, EC 3.1.1.45). Catalysed by carboxymethylenebutenolidase: HEC60_18885.
* 3-Chloro-2-methyldienelactone <=> 3-Chloro-2-methylmaleylacetate. 3-Chloro-2-methyldienelactone + H2O <=> 3-Chloro-2-methylmaleylacetate (R09220, EC 3.1.1.45). Catalysed by carboxymethylenebutenolidase: HEC60_18885.
* 2-Chloro-5-methyl-cis-dienelactone <=> 2-Chloro-5-methylmaleylacetate. 2-Chloro-5-methyl-cis-dienelactone + H2O <=> 2-Chloro-5-methylmaleylacetate (R09222, EC 3.1.1.45). Catalysed by carboxymethylenebutenolidase: HEC60_18885.
* Gallate <=> 1,2,3-Trihydroxybenzene. Gallate <=> 1,2,3-Trihydroxybenzene + CO2 (R03247, EC 4.1.1.59). Catalysed by gallate decarboxylase subunit C: HEC60_09290.
* Ethanol <=> Acetaldehyde. Ethanol + Ubiquinone <=> Acetaldehyde + Ubiquinol (R09479, EC 1.1.5.5). Catalysed by alcohol dehydrogenase (quinone), cytochrome c subunit: HEC60_20595.
* (R)-Lactate <=> Methylglyoxal. (R)-Lactate <=> Methylglyoxal + H2O (R09796, EC 4.2.1.130). Catalysed by D-lactate dehydratase / protein deglycase: hchA (HEC60_06150).
* 1D-chiro-Inositol <=> 1-Keto-D-chiro-inositol. 1D-chiro-Inositol + NAD+ <=> 1-Keto-D-chiro-inositol + NADH + H+ (R09951, EC 1.1.1.369). Catalysed by myo-inositol 2-dehydrogenase / D-chiro-inositol 1-dehydrogenase: iolG.
* Methanesulfonic acid <=> Sulfite. Methanesulfonic acid + Reduced FMN + Oxygen <=> FMN + Sulfite + H2O + Formaldehyde (R10206, EC 1.14.14.34, 1.14.14.5). Catalysed by FMN reductase: ssuE (HEC60_01855); alkanesulfonate monooxygenase: ssuD (HEC60_01845).
* 2-Amino-2-deoxy-D-gluconate <=> D-Glucosaminate-6-phosphate. 2-Amino-2-deoxy-D-gluconate + Protein N(pi)-phospho-L-histidine <=> D-Glucosaminate-6-phosphate + Protein histidine (R10407, EC 2.7.1.203). Catalysed by D-glucosaminate PTS system EIIA component: HEC60_20745; D-glucosaminate PTS system EIIB component: HEC60_20740; D-glucosaminate PTS system EIIC component: HEC60_20735; D-glucosaminate PTS system EIID component: HEC60_20730.
* D-Glucosaminate-6-phosphate <=> 2-Dehydro-3-deoxy-6-phospho-D-gluconate. D-Glucosaminate-6-phosphate <=> 2-Dehydro-3-deoxy-6-phospho-D-gluconate + Ammonia (R10408, EC 4.3.1.29). Catalysed by D-glucosaminate-6-phosphate ammonia-lyase: HEC60_20725.
* 2,6-Dihydroxybenzoate <=> Resorcinol. 2,6-Dihydroxybenzoate <=> Resorcinol + CO2 (R11353, EC 4.1.1.103). Catalysed by gamma-resorcylate decarboxylase: HEC60_06115.
* 3,24-Dioxocholest-4-en-26-oyl-CoA <=> 3-Oxochol-4-en-24-oyl-CoA. 3,24-Dioxocholest-4-en-26-oyl-CoA + CoA <=> 3-Oxochol-4-en-24-oyl-CoA + Propanoyl-CoA (R13467, EC 2.3.1.16). Catalysed by acetyl-CoA acyltransferase: fadI, fadA.
* 3,22-Dioxochol-4-en-24-oyl-CoA <=> 3-Oxopregnene-20-carboxyl-CoA. 3,22-Dioxochol-4-en-24-oyl-CoA + CoA <=> 3-Oxopregnene-20-carboxyl-CoA + Acetyl-CoA (R13471, EC 2.3.1.16). Catalysed by acetyl-CoA acyltransferase: fadI, fadA.
* 3-[(3aS,4S,5R,7aS)-5-Hydroxy-7a-methyl-1-oxooctahydro-1H-inden-4-yl]-3-oxopropanoyl-CoA <=> (3aS,4S,5R,7aS)-5-Hydroxy-7a-methyl-1-oxooctahydro-1H-indene-4-carboxyl-CoA + Acetyl-CoA. 3-[(3aS,4S,5R,7aS)-5-Hydroxy-7a-methyl-1-oxooctahydro-1H-inden-4-yl]-3-oxopropanoyl-CoA + CoA <=> (3aS,4S,5R,7aS)-5-Hydroxy-7a-methyl-1-oxooctahydro-1H-indene-4-carboxyl-CoA + Acetyl-CoA (R13479, EC 2.3.1.16). Catalysed by acetyl-CoA acyltransferase: fadI, fadA.
* 9-Carboxy-6-methyl-3,7-dioxononanoyl-CoA <=> 7-Carboxy-4-methyl-5-oxoheptanoyl-CoA. 9-Carboxy-6-methyl-3,7-dioxononanoyl-CoA + CoA <=> 7-Carboxy-4-methyl-5-oxoheptanoyl-CoA + Acetyl-CoA (R13483, EC 2.3.1.16). Catalysed by acetyl-CoA acyltransferase: fadI, fadA.

## Other genes on the map
* kduI (HEC60_13820): 5-dehydro-4-deoxy-D-glucuronate isomerase [K01815; EC 5.3.1.17]
* fucU (HEC60_15675): L-fucose mutarotase [K02431; EC 5.1.3.29]
* HEC60_07695: cytochrome [K03532]
* fdx (HEC60_11940): ISC system 2Fe-2S type ferredoxin [K04755]

Name of this pathway: Microbial metabolism in diverse environments - Yokenella regensburgei
KEGG pathway yre01120

## Modules complete in this genome
* Pentose phosphate pathway (Pentose phosphate cycle) (M00004)
* Pentose phosphate pathway, oxidative phase, glucose-6P => ribulose-5P (M00006)
* Pentose phosphate pathway, non-oxidative phase, fructose-6P => ribose-5P (M00007)
* Entner-Doudoroff pathway, glucose-6P => glyceraldehyde-3P + pyruvate (M00008)
* Assimilatory sulfate reduction, sulfate => H2S (M00176)
* Homoprotocatechuate degradation, homoprotocatechuate => 2-oxohept-3-enedioate (M00533)
* Ascorbate degradation, ascorbate => D-xylulose-5P (M00550)
* Dissimilatory nitrate reduction, nitrate => ammonia (M00530)
* Galacturonate degradation, bacteria, galacturonate => pyruvate + glyceraldehyde-3P (M00631)
* Phosphate acetyltransferase-acetate kinase pathway, acetyl-CoA => acetate (M00579)
* CAM (Crassulacean acid metabolism), dark (M00168)
* Phenylacetate degradation, phenylaxetate => acetyl-CoA/succinyl-CoA (M00878)

## Related pathways
* Glycolysis / Gluconeogenesis; Citrate cycle (TCA cycle); Pentose phosphate pathway; Fructose and mannose metabolism; Ascorbate and aldarate metabolism; Purine metabolism; Glycine, serine and threonine metabolism; Lysine biosynthesis; Lysine degradation; Tyrosine metabolism; Phenylalanine metabolism; Chlorocyclohexane and chlorobenzene degradation; Benzoate degradation; Fluorobenzoate degradation; Phosphonate and phosphinate metabolism; Inositol phosphate metabolism; Pyruvate metabolism; Toluene degradation; Chloroalkane and chloroalkene degradation; Naphthalene degradation; Aminobenzoate degradation; Glyoxylate and dicarboxylate metabolism; Nitrotoluene degradation; Methane metabolism; Carbon fixation by Calvin cycle; Other carbon fixation pathways; Vitamin B6 metabolism; Nicotinate and nicotinamide metabolism; Pinene, camphor and geraniol degradation; Nitrogen metabolism; Sulfur metabolism; Caprolactam degradation
